beta-Alanine metabolism in Hyphomicrobium nitrativorans NL23
Subsystem of KBase model GCF_000503895.1, a genome-scale metabolic model of Hyphomicrobium nitrativorans NL23. It holds 5 reactions and 10 genes.
The model file names no subsystems; reactions are grouped by the subsystem or pathway that their identifiers have in BiGG, VMH, KEGG or MetaCyc, so a group may be only a fragment of its pathway.

- NAD + CoA + 3-Oxopropanoate <-> NADH + CO2 + Acetyl-CoA in the cytosol. 3-Oxopropanoate:NAD+ oxidoreductase (decarboxylating, CoA-acetylating) (EC 1.2.1.18, 1.2.1.27), encoded by W911_RS10090.
- L-Alanine + 3-Oxopropanoate <-> Pyruvate + beta-Alanine in the cytosol. L-Alanine:3-oxopropanoate aminotransferase (EC 2.6.1.18), encoded by W911_RS10095 and W911_RS10120.
- NADH + 2 H+ + beta-Alanine <-> H2O + NAD + 3-Aminopropanal in the cytosol. 3-aminopropanal:NAD+ oxidoreductase (EC 1.2.1.-, 1.2.1.19, 1.2.1.3), encoded by W911_RS11345 and W911_RS12345.
- ATP + beta-Alanine + Pantoate -> PPi + AMP + 2 H+ + PAN in the cytosol. (R)-Pantoate:beta-alanine ligase (AMP-forming) (EC 6.3.2.1), encoded by W911_RS14685.
- 3-Hydroxypropanoyl-CoA <-> H2O + Acrylyl-CoA in the cytosol. 3-Hydroxypropionyl-CoA hydro-lyase (EC 4.2.1.116, 4.2.1.17), encoded by W911_RS14315 and W911_RS11955 and W911_RS11200 and W911_RS00730.